PWY-8140 in an organism or community that the file does not name
Subsystem of GCA_013393365.1 (dienerlab/2026_strain_course), a genome-scale metabolic model of an organism or community that the file does not name. It holds 5 reactions and 3 genes.

reaction | equation | compartment | EC | gene rule | PMID
glutamine racemase | L-Glutamine ⇌ D-Glutamine | cytosol | 5.1.1.10, 5.1.1.1 | AP022321_1_237 or AP022321_1_251 or AP022321_1_252 | -
serine racemase | L-Serine ⇌ D-Serine | cytosol | 5.1.1.10, 5.1.1.1 | AP022321_1_237 or AP022321_1_251 or AP022321_1_252 | -
ornithine racemase | Ornithine ⇌ D-Ornithine | cytosol | 5.1.1.10, 5.1.1.1 | AP022321_1_237 or AP022321_1_251 or AP022321_1_252 | -
2-Amino-3-mercaptopropionic acid racemase | L-Cysteine ⇌ D-Cysteine | cytosol | 5.1.1.10, 5.1.1.1 | AP022321_1_237 or AP022321_1_251 or AP022321_1_252 | -
amino-acid racemase | L-Amino acid ⇌ D-Amino acid | cytosol | 5.1.1.10, 5.1.1.1 | AP022321_1_237 or AP022321_1_251 or AP022321_1_252 | -